HOT1A3_Majority_nogap_model_SEED_model (wosnat/HOT1A3-model): Glycerolipid metabolism
Organism: an organism or community that the file does not name
5 reactions and 11 genes.
The model file names no subsystems; reactions are grouped by the subsystem or pathway that their identifiers have in BiGG, VMH, KEGG or MetaCyc, so a group may be only a fragment of its pathway.

reaction | equation | compartment | EC | gene rule | PMID
ATP:glycerol 3-phosphotransferase | ATP + Glycerol → ADP + H+ + Glycerol-3-phosphate | cytosol_0 | 2.7.1.30 | ACZ81_RS01015 | -
acyl-CoA:sn-glycerol-3-phosphate 1-O-acyltransferase | H+ + Glycerol-3-phosphate + Acyl-CoA → CoA + 1-Acyl-sn-glycerol 3-phosphate | cytosol_0 | 2.3.1.15 | ACZ81_RS03290 or ACZ81_RS19590 | -
Glycerol:NAD+ oxidoreductase | NAD + Glycerol ⇌ NADH + H+ + D-Glyceraldehyde | cytosol_0 | 1.1.1.-, 1.1.1.1, 1.1.1.21 | ACZ81_RS11285 or ACZ81_RS08955 or ACZ81_RS15785 or ACZ81_RS07000 or ACZ81_RS02770 or ACZ81_RS01595 | -
D-Glyceraldehyde:NAD+ oxidoreductase | H2O + NAD + D-Glyceraldehyde → NADH + 2 H+ + Glycerate | cytosol_0 | 1.2.1.3 | ACZ81_RS02375 | -
Diglucosyl diacylglycerol synthase | UDP-glucose + Glcbeta1->3acyl2Gro ⇌ UDP + Diglucosyl-diacylglycerol | cytosol_0 | 2.4.1.-, 2.4.1.315 | ACZ81_RS19380 | -

Genes: ACZ81_RS01015, ACZ81_RS11285, ACZ81_RS08955, ACZ81_RS15785, ACZ81_RS07000, ACZ81_RS02770, ACZ81_RS01595, ACZ81_RS19380, ACZ81_RS03290, ACZ81_RS19590, ACZ81_RS02375